One subsystem of Path2Models BMID000000142425, a genome-scale metabolic model of Calothrix sp. PCC 6303: 23 reactions and 17 genes.
The model assigns no subsystems; reactions are grouped by the KEGG pathway of their KEGG reaction, so a group may be only a fragment of its pathway. Arrows are two-way because the pipeline did not curate directions.

1. oxalosuccinate carboxy-lyase (2-oxoglutarate-forming), EC 1.1.1.41, 1.1.1.42, 4.1.1.-
   H(+) + oxalatosuccinate(3-) <=> CO(2) + 2-oxoglutarate  (intracellular)
   Genes: Cal6303_4000

2. Isocitrate:NAD+ oxidoreductase (decarboxylating), EC 1.1.1.286, 1.1.1.41
   NAD(+) + isocitrate(3-) <=> NADH(2-) + CO(2) + 2-oxoglutarate  (intracellular)
   Genes: Cal6303_4000

3. 2-oxoglutarate:ferredoxin oxidoreductase (decarboxylating), EC 1.2.7.3
   2 H(+) + CO(2) + 2 reduced ferredoxin + succinyl-CoA(5-) <=> CoA + 2 oxidized ferredoxin + 2-oxoglutarate  (intracellular)
   Genes: Cal6303_4192

4. R00621, EC 1.2.4.2
   2 H(+) + 2-oxoglutarate + Thiamine diphosphate <=> CO(2) + 3-Carboxy-1-hydroxypropyl-ThPP  (intracellular)
   Genes: Cal6303_4192

5. R03316, EC 1.2.4.2
   [Dihydrolipoyllysine-residue succinyltransferase] S-succinyldihydrolipoyllysine + Thiamine diphosphate <=> 3-Carboxy-1-hydroxypropyl-ThPP + Enzyme N6-(lipoyl)lysine  (intracellular)
   Genes: Cal6303_4192

6. R03270, EC 1.2.4.1
   H(+) + [Dihydrolipoyllysine-residue acetyltransferase] S-acetyldihydrolipoyllysine + Thiamine diphosphate <=> 2-Hydroxyethyl-ThPP + Enzyme N6-(lipoyl)lysine  (intracellular)
   Genes: Cal6303_0734 or Cal6303_3463 or Cal6303_4192 or Cal6303_4622

7. pyruvate:thiamin diphosphate acetaldehydetransferase (decarboxylating), EC 1.2.4.1, 2.2.1.6, 4.1.1.1
   H(+) + H(+) + pyruvate + Thiamine diphosphate <=> CO(2) + 2-Hydroxyethyl-ThPP  (intracellular)
   Genes: Cal6303_0734 or Cal6303_3463 or Cal6303_1092 or Cal6303_3279 or Cal6303_3371 or Cal6303_3809 or Cal6303_4192 or Cal6303_4622

8. pyruvate:ferredoxin 2-oxidoreductase (CoA-acetylating), EC 1.2.7.-, 1.2.7.1
   H(+) + CO(2) + reduced ferredoxin + acetyl-CoA(4-) <=> CoA + oxidized ferredoxin + pyruvate  (intracellular)
   Genes: Cal6303_0734 or Cal6303_3463 or Cal6303_4192 or Cal6303_4622 or Cal6303_3944

9. ATP:oxaloacetate carboxy-lyase (transphosphorylating;phosphoenolpyruvate-forming), EC 4.1.1.49
   CO(2) + ADP + phosphoenolpyruvate <=> ATP + oxaloacetate  (intracellular)
   Genes: Cal6303_1248

10. acetyl-CoA:oxaloacetate C-acetyltransferase (thioester-hydrolysing), EC 2.3.3.1, 2.3.3.3, 4.1.3.7
   H2O + acetyl-CoA(4-) + oxaloacetate <=> H(+) + CoA + citrate  (intracellular)
   Genes: Cal6303_4633

11. citrate hydro-lyase (cis-aconitate-forming), EC 4.2.1.3, 4.2.1.4
   H2O + cis-aconitate(3-) <=> citrate  (intracellular)
   Genes: Cal6303_5027

12. acetyl-CoA:oxaloacetate C-acetyltransferase [(pro-S)-carboxymethyl-forming, ADP-phosphorylating], EC 2.3.3.8, 4.1.3.6
   CoA + citrate + ATP <=> acetyl-CoA(4-) + oxaloacetate + ADP + phosphate  (intracellular)
   Genes: Cal6303_4633

13. acetyl-CoA:enzyme N6-(dihydrolipoyl)lysine S-acetyltransferase, EC 2.3.1.12
   dihydrolipoylprotein + acetyl-CoA(4-) <=> CoA + [Dihydrolipoyllysine-residue acetyltransferase] S-acetyldihydrolipoyllysine  (intracellular)
   Genes: Cal6303_4622 or Cal6303_0734 or Cal6303_3463 or Cal6303_4192

14. GTP:oxaloacetate carboxy-lyase (adding GTP;phosphoenolpyruvate-forming), EC 4.1.1.32
   H(+) + oxaloacetate + GTP <=> CO(2) + GDP(2-) + phosphoenolpyruvate  (intracellular)
   Genes: Cal6303_1248

15. ITP:oxaloacetate carboxy-lyase (adding ITP; phosphoenolpyruvate-forming), EC 4.1.1.32, 4.1.1.49
   H(+) + CO(2) + phosphoenolpyruvate + IDP <=> ITP(3-) + oxaloacetate  (intracellular)
   Genes: Cal6303_1248

16. Succinate:CoA ligase (IDP-forming), EC 6.2.1.4
   H(+) + phosphate + IDP + succinyl-CoA(5-) <=> CoA + succinate(2-) + ITP(3-)  (intracellular)
   Genes: Cal6303_4533 or Cal6303_4534

17. Succinate:CoA ligase (ADP-forming), EC 6.2.1.4, 6.2.1.5
   ADP + phosphate + succinyl-CoA(5-) <=> CoA + succinate(2-) + ATP  (intracellular)
   Genes: Cal6303_4533 or Cal6303_4534

18. Succinate:CoA ligase (GDP-forming), EC 6.2.1.4
   H(+) + CoA + succinate(2-) + GTP <=> GDP(2-) + phosphate + succinyl-CoA(5-)  (intracellular)
   Genes: Cal6303_4533 or Cal6303_4534

19. succinyl-CoA:enzyme N6-(dihydrolipoyl)lysine S-succinyltransferase, EC 2.3.1.61
   dihydrolipoylprotein + succinyl-CoA(5-) <=> CoA + [Dihydrolipoyllysine-residue succinyltransferase] S-succinyldihydrolipoyllysine  (intracellular)
   Genes: Cal6303_4192

20. Succinate:ubiquinone oxidoreductase, EC 1.3.5.1
   succinate(2-) + Ubiquinone <=> Ubiquinol + fumarate(2-)  (intracellular)
   Genes: Cal6303_4491 or Cal6303_4851

21. enzyme N6-(dihydrolipoyl)lysine:NAD+ oxidoreductase, EC 1.8.1.4
   H(+) + NADH(2-) + Enzyme N6-(lipoyl)lysine <=> dihydrolipoylprotein + NAD(+)  (intracellular)
   Genes: Cal6303_4192 or Cal6303_0734 or Cal6303_3463 or Cal6303_4622

22. Isocitrate:NADP+ oxidoreductase, EC 1.1.1.42
   H(+) + oxalatosuccinate(3-) + NADPH <=> NADP(+) + isocitrate(3-)  (intracellular)
   Genes: Cal6303_4000

23. isocitrate hydro-lyase (cis-aconitate-forming), EC 4.2.1.3
   H2O + cis-aconitate(3-) <=> isocitrate(3-)  (intracellular)
   Genes: Cal6303_5027

Subsystem: Citrate cycle (TCA cycle)